Aminosugar metabolism in Klebsiella pneumoniae 1162281
Subsystem of AGORA2 Klebsiella pneumoniae 1162281, a genome-scale metabolic model of Klebsiella pneumoniae 1162281, version 2.01. It holds 19 reactions and 27 genes.
Reactions are grouped by the subsystem they have in other AGORA2 strains.

reaction | equation | compartment | EC | gene rule | PMID
N-Acetylglucosamine 2-Epimerase | N-acetyl-D-glucosamine <=> N-acetyl-D-mannosamine | cytoplasm | 5.1.3.8 | kp1162281_RS09680 | -
N-Acetyl-D-Mannosamine Kinase | N-acetyl-D-mannosamine + ATP => N-acetyl-D-mannosamine 6-phosphate(2-) + ADP + H+ | cytoplasm | 2.7.1.60 | kp1162281_RS24990 | -
N-acetylmannosamine 6-phosphate epimerase | N-acetyl-D-mannosamine 6-phosphate(2-) <=> N-acetyl-D-glucosamine 6-phosphate(2-) | cytoplasm | 5.1.3.9 | WP_004188425.1 or kp1162281_RS06040 | -
Phosphoacetylglucosamine Mutase | N-acetyl-D-glucosamine 6-phosphate(2-) <=> N-Acetyl-D-glucosamine 1-phosphate | cytoplasm | 5.4.2.3 | kp1162281_RS18125 or WP_004178550.1 | -
UDP-N-Acetylglucosamine Diphosphorylase | N-Acetyl-D-glucosamine 1-phosphate + H+ + UTP => Diphosphate + UDP-N-acetyl-alpha-D-glucosamine(2-) | cytoplasm | 2.7.7.23 | 1037908.3.2881_5_4.peg | -
UDP-N-acetylglucosamine 2-epimerase | UDP-N-acetyl-alpha-D-glucosamine(2-) <=> UDP-N-acetyl-D-mannosamine | cytoplasm | 5.1.3.14 | kp1162281_RS04460 | -
UDP-N-acetyl-D-mannosamine oxidoreductase | H2O + 2 NAD+ + UDP-N-acetyl-D-mannosamine => 3 H+ + 2 NADH + UDP-N-acetyl-D-mannosaminouronate | cytoplasm | 1.1.1.336 | kp1162281_RS04465 or WP_004186361.1 | -
UDP-N-acetyl-D-glucosamine 2-epimerase (Hydrolysis) | H2O + UDP-N-acetyl-alpha-D-glucosamine(2-) <=> N-acetyl-D-mannosamine + H+ + UDP | cytoplasm | 3.2.1.183, 5.1.3.14, 5.1.3.7 | kp1162281_RS04460 | -
N-Acetyl-D-mannosamine 6-phosphate hydrolase | N-acetyl-D-mannosamine + phosphate <=> N-acetyl-D-mannosamine 6-phosphate(2-) + H2O | cytoplasm | - | WP_002911505.1 | -
UDP-N-Acetylglucosamine 4-Epimerase | UDP-N-acetyl-alpha-D-glucosamine(2-) <=> UDP-N-acetyl-D-galactosamine(2-) | cytoplasm | 5.1.3.7 | kp1162281_RS24465 or kp1162281_RS24465 or WP_002895150.1 | -
UDP-N-acetylglucosamine acyltransferase | (R)-3-Hydroxytetradecanoyl-[acyl-carrier protein] + UDP-N-acetyl-alpha-D-glucosamine(2-) <=> acyl carrier protein + UDP-3-O-(3-hydroxytetradecanoyl)-N-acetylglucosamine | cytoplasm | 2.3.1.129 | kp1162281_RS23205 or WP_004178647.1 | -
UDP-N-acetylglucosamine 1-carboxyvinyltransferase (EC 2.5.1.7) | Phosphoenolpyruvate + UDP-N-acetyl-alpha-D-glucosamine(2-) <=> phosphate + UDP-N-acetyl-3-O-(1-carboxyvinyl)-D-glucosamine | cytoplasm | 2.5.1.7 | kp1162281_RS06180 or WP_002918382.1 | -
N-Acetylglucosamine-6-Phosphate Deacetylase | N-acetyl-D-glucosamine 6-phosphate(2-) + H2O => Acetate + D-Glucosamine 6-phosphate | cytoplasm | 3.5.1.25 | kp1162281_RS14250 or WP_002894747.1 | -
Glucosamine-6-Phosphate Deaminase | D-Glucosamine 6-phosphate + H2O => D-Fructose 6-phosphate + Ammonium | cytoplasm | 3.5.99.6 | kp1162281_RS14255 or WP_004901614.1 or WP_002894749.1 | -
Glutamine-Fructose-6-Phosphate Transaminase | D-Fructose 6-phosphate + L-glutamine => D-Glucosamine 6-phosphate + L-glutamate | cytoplasm | 2.6.1.16 | 1037908.3.2880.peg | -
N-Acyl-D-glucosamine 2-epimerase | N-Acyl-D-glucosamine <=> N-Acyl-D-mannosamine | cytoplasm | - | kp1162281_RS09680 | -
CDPglucose 4,6-hydro-lyase | CDPglucose => CDP-4-dehydro-6-deoxy-D-glucose + H2O | cytoplasm | 4.2.1.45 | kp1162281_RS24600 or WP_019705956.1 | -
UDPglucosamine 4-epimerase | UDP-glucosamine <=> UDP-galactosamine | cytoplasm | - | kp1162281_RS24465 or WP_002895150.1 | -
UDPgalactopyranose mutase | UDP-D-galactose(2-) => UDP-D-galacto-1,4-furanose | cytoplasm | 5.4.99.9 | kp1162281_RS11170 or WP_019705195.1 | -